One subsystem of AGORA2 Helicobacter pylori CCHI 33, a genome-scale metabolic model of Helicobacter pylori CCHI 33, version 2.01: 217 reactions.
Reactions are grouped by the subsystem they have in other AGORA2 strains.

- 7-Aminoclonazepam [extracellular] <-> 7-Aminoclonazepam [periplasm]. 7-Aminoclonazepam diffusion extracellular to periplasm, no gene assigned.
- 7-Aminoclonazepam [periplasm] <-> 7-Aminoclonazepam [cytoplasm]. 7-Aminoclonazepam transport, reversible, hypothetical reaction, periplasmatic, no gene assigned.
- Acetoacetate [extracellular] <-> Acetoacetate [periplasm]. acetoacetate diffusion extracellular to periplasm, no gene assigned.
- Acetoacetate [periplasm] + H+ [periplasm] <-> Acetoacetate [cytoplasm] + H+ [cytoplasm]. Acetoacetate Transport via Proton Symport, periplasmatic, no gene assigned.
- Acetate [extracellular] <-> Acetate [periplasm]. acetate diffusion extracellular to periplasm, no gene assigned.
- Acetate [periplasm] <-> Acetate [cytoplasm]. acetate transporter, periplasmatic, no gene assigned.
- Adenine [extracellular] <-> Adenine [periplasm]. Adenine diffusion extracellular to periplasm, no gene assigned.
- Adenosylcobalamin [extracellular] <-> Adenosylcobalamin [periplasm]. Adenosylcobalamin diffusion extracellular to periplasm, no gene assigned.
- Adenosylcobalamin [periplasm] + ATP [cytoplasm] + H2O [cytoplasm] -> Adenosylcobalamin [cytoplasm] + ADP [cytoplasm] + H+ [cytoplasm] + phosphate [cytoplasm]. Adenosylcobalamin transport via ABC system, periplasmatic, no gene assigned.
- 2-Oxoglutarate [extracellular] <-> 2-Oxoglutarate [periplasm]. 2-Oxoglutarate diffusion extracellular to periplasm, no gene assigned.
- 2-Oxoglutarate [periplasm] + H+ [periplasm] <-> 2-Oxoglutarate [cytoplasm] + H+ [cytoplasm]. 2-oxoglutarate reversible transport via symport, periplasmatic, no gene assigned.
- L-alanyl-L-aspartate [extracellular] <-> L-alanyl-L-aspartate [periplasm]. L-alanyl-L-aspartate diffusion extracellular to periplasm, no gene assigned.
- L-alanyl-L-aspartate [periplasm] + ATP [cytoplasm] + H2O [cytoplasm] -> ADP [cytoplasm] + L-alanyl-L-aspartate [cytoplasm] + H+ [cytoplasm] + phosphate [cytoplasm]. L-alanyl-L-aspartate transport via ABC system, periplasmatic, no gene assigned.
- L-alanyl-L-glutamine [extracellular] <-> L-alanyl-L-glutamine [periplasm]. L-alanyl-L-glutamine diffusion extracellular to periplasm, no gene assigned.
- L-alanyl-L-glutamine [periplasm] + ATP [cytoplasm] + H2O [cytoplasm] -> ADP [cytoplasm] + L-alanyl-L-glutamine [cytoplasm] + H+ [cytoplasm] + phosphate [cytoplasm]. L-alanyl-L-glutamine transport via ABC system, periplasmatic, no gene assigned.
- L-alanyl-L-glutamate [extracellular] <-> L-alanyl-L-glutamate [periplasm]. L-alanyl-L-glutamate diffusion extracellular to periplasm, no gene assigned.
- L-alanyl-L-glutamate [periplasm] + ATP [cytoplasm] + H2O [cytoplasm] -> ADP [cytoplasm] + L-alanyl-L-glutamate [cytoplasm] + H+ [cytoplasm] + phosphate [cytoplasm]. L-alanyl-L-glutamate transport via ABC system, periplasmatic, no gene assigned.
- L-alanylglycine [extracellular] <-> L-alanylglycine [periplasm]. L-alanylglycine diffusion extracellular to periplasm, no gene assigned.
- L-alanylglycine [periplasm] + ATP [cytoplasm] + H2O [cytoplasm] -> ADP [cytoplasm] + L-alanylglycine [cytoplasm] + H+ [cytoplasm] + phosphate [cytoplasm]. L-alanylglycine transport via ABC system, periplasmatic, no gene assigned.
- L-alanyl-L-histidine [extracellular] <-> L-alanyl-L-histidine [periplasm]. L-alanyl-L-histidine diffusion extracellular to periplasm, no gene assigned.
- L-alanyl-L-histidine [periplasm] + ATP [cytoplasm] + H2O [cytoplasm] -> ADP [cytoplasm] + L-alanyl-L-histidine [cytoplasm] + H+ [cytoplasm] + phosphate [cytoplasm]. L-alanyl-L-histidine transport via ABC system, periplasmatic, no gene assigned.
- L-alanyl-L-leucine [extracellular] <-> L-alanyl-L-leucine [periplasm]. L-alanyl-L-leucine diffusion extracellular to periplasm, no gene assigned.
- L-alanyl-L-leucine [periplasm] + ATP [cytoplasm] + H2O [cytoplasm] -> ADP [cytoplasm] + L-alanyl-L-leucine [cytoplasm] + H+ [cytoplasm] + phosphate [cytoplasm]. L-alanyl-L-leucine transport via ABC system, periplasmatic, no gene assigned.
- L-alanyl-L-threonine [extracellular] <-> L-alanyl-L-threonine [periplasm]. L-alanyl-L-threonine diffusion extracellular to periplasm, no gene assigned.
- L-alanyl-L-threonine [periplasm] + ATP [cytoplasm] + H2O [cytoplasm] -> ADP [cytoplasm] + L-alanyl-L-threonine [cytoplasm] + H+ [cytoplasm] + phosphate [cytoplasm]. L-alanyl-L-threonine transport via ABC system, periplasmatic, no gene assigned.
- L-alanine [extracellular] <-> L-alanine [periplasm]. L-alanine diffusion extracellular to periplasm, no gene assigned.
- L-alanine [periplasm] + H+ [periplasm] <-> L-alanine [cytoplasm] + H+ [cytoplasm]. L-Alanine Reversible Transport via Proton Symport, periplasmatic, no gene assigned.
- 7-Amino Nitrozepam [extracellular] <-> 7-Amino Nitrozepam [periplasm]. 7-Amino Nitrozepam diffusion extracellular to periplasm, no gene assigned.
- 7-Amino Nitrozepam [periplasm] <-> 7-Amino Nitrozepam [cytoplasm]. 7-Amino Nitrozepam transport, reversible, hypothetical reaction, periplasmatic, no gene assigned.
- L-arginine [extracellular] <-> L-arginine [periplasm]. L-arginine diffusion extracellular to periplasm, no gene assigned.
- L-arginine [periplasm] + H+ [periplasm] -> L-arginine [cytoplasm] + H+ [cytoplasm]. L arginine transport in via proton symport, periplasmatic, no gene assigned.
- L-asparagine [extracellular] <-> L-asparagine [periplasm]. L-asparagine diffusion extracellular to periplasm, no gene assigned.
- L-asparagine [periplasm] + H+ [periplasm] <-> L-asparagine [cytoplasm] + H+ [cytoplasm]. L-asparagine reversible transport via proton symport, periplasmatic, no gene assigned.
- L-aspartate [extracellular] <-> L-aspartate [periplasm]. L-aspartate diffusion extracellular to periplasm, no gene assigned.
- L-aspartate [periplasm] + H+ [periplasm] <-> L-aspartate [cytoplasm] + H+ [cytoplasm]. L-aspartate reversible transport via proton symport, periplasmatic, no gene assigned.
- Biotin [extracellular] <-> Biotin [periplasm]. Biotin diffusion extracellular to periplasm, no gene assigned.
- Butyrate [extracellular] <-> Butyrate [periplasm]. butyrate diffusion extracellular to periplasm, no gene assigned.
- Butyrate [periplasm] + H+ [periplasm] <-> Butyrate [cytoplasm] + H+ [cytoplasm]. Butyrate Transport via Proton Symport, Reversible, periplasmatic, no gene assigned.
- Benzamide [periplasm] + H+ [periplasm] <-> Benzamide [cytoplasm] + H+ [cytoplasm]. Benzamide transport via proton symport, periplasm, no gene assigned.
- benzoate [cytoplasm] -> benzoate [periplasm]. beta-glucuronidase reaction product export Benzoate, periplasmatic, no gene assigned.
- benzoate [extracellular] <-> benzoate [periplasm]. benzoate diffusion extracellular to periplasm, no gene assigned.
- chenodeoxycholate [extracellular] <-> chenodeoxycholate [periplasm]. chenodeoxycholate diffusion extracellular to periplasm, no gene assigned.
- calcium(2+) [extracellular] <-> calcium(2+) [periplasm]. calcium(2+) diffusion extracellular to periplasm (EC 3.6.3.8), no gene assigned.
- calcium(2+) [periplasm] + H+ [cytoplasm] -> calcium(2+) [cytoplasm] + H+ [periplasm]. Calcium transport via proton antiport, irreversible, periplasmatic, no gene assigned.
- ATP [cytoplasm] + Cadmium [cytoplasm] + H2O [cytoplasm] -> ADP [cytoplasm] + Cadmium [periplasm] + H+ [cytoplasm] + phosphate [cytoplasm]. cadmium transport out via ABC system, periplasmatic, no gene assigned.
- Cadmium [extracellular] <-> Cadmium [periplasm]. Cadmium diffusion extracellular to periplasm, no gene assigned.
- L-cysteinylglycine [extracellular] <-> L-cysteinylglycine [periplasm]. L-cysteinylglycine diffusion extracellular to periplasm, no gene assigned.
- ATP [cytoplasm] + L-cysteinylglycine [periplasm] + H2O [cytoplasm] -> ADP [cytoplasm] + L-cysteinylglycine [cytoplasm] + H+ [cytoplasm] + phosphate [cytoplasm]. L-cysteinylglycine transport via ABC system, periplasmatic, no gene assigned.
- Chloramphenicol [extracellular] <-> Chloramphenicol [periplasm]. Chloramphenicol diffusion extracellular to periplasm, no gene assigned.
- Chloramphenicol [periplasm] <-> Chloramphenicol [cytoplasm]. Chloramphenicol transport, reversible, hypothetical reaction, periplasmatic, no gene assigned.
- Cholate [extracellular] <-> Cholate [periplasm]. Cholate diffusion extracellular to periplasm, no gene assigned.
- Chloride [extracellular] <-> Chloride [periplasm]. Chloride diffusion extracellular to periplasm, no gene assigned.
- Chloride [periplasm] <-> Chloride [cytoplasm]. Major Facilitator(MFS) TCDB:2.A.1.14.6, periplasmatic, no gene assigned.
- CO2 [extracellular] <-> CO2 [periplasm]. carbon dioxide diffusion extracellular to periplasm, no gene assigned.
- CO2 [periplasm] <-> CO2 [cytoplasm]. CO2 Transporter via Diffusion, periplasmatic, no gene assigned.
- Co2+ [extracellular] <-> Co2+ [periplasm]. Co2+ diffusion extracellular to periplasm, no gene assigned.
- Co2+ [cytoplasm] <-> Co2+ [periplasm]. cobalt transport in/out via permease (no H+), periplasmatic, no gene assigned.
- Cu2+ [extracellular] <-> Cu2+ [periplasm]. Cu2+ diffusion extracellular to periplasm, no gene assigned.
- ATP [cytoplasm] + Cu2+ [periplasm] + H2O [cytoplasm] -> ADP [cytoplasm] + Cu2+ [cytoplasm] + H+ [cytoplasm] + phosphate [cytoplasm]. Copper transport via ABC system, periplasmatic, no gene assigned.
- ATP [cytoplasm] + Cu2+ [cytoplasm] + H2O [cytoplasm] -> ADP [cytoplasm] + Cu2+ [periplasm] + H+ [cytoplasm] + phosphate [cytoplasm]. Copper export via ATPase, periplasmatic, no gene assigned.
- L-cysteine [extracellular] <-> L-cysteine [periplasm]. L-cysteine diffusion extracellular to periplasm, no gene assigned.
- L-cysteine [periplasm] + H+ [periplasm] <-> L-cysteine [cytoplasm] + H+ [cytoplasm]. L-cysteine reversible transport via proton symport, periplasmatic, no gene assigned.
- Clonazepam [extracellular] <-> Clonazepam [periplasm]. Clonazepam diffusion extracellular to periplasm, no gene assigned.
- Clonazepam [periplasm] <-> Clonazepam [cytoplasm]. Clonazepam transport, reversible, hypothetical reaction, periplasmatic, no gene assigned.
- deoxycholic acid [extracellular] <-> deoxycholic acid [periplasm]. deoxycholic acid diffusion extracellular to periplasm, no gene assigned.
- glycochenodeoxycholate [extracellular] <-> glycochenodeoxycholate [periplasm]. glycochenodeoxycholate diffusion extracellular to periplasm, no gene assigned.
- Fe2+ [extracellular] <-> Fe2+ [periplasm]. Fe2+ diffusion extracellular to periplasm, no gene assigned.
- ATP [cytoplasm] + Fe2+ [periplasm] + H2O [cytoplasm] -> ADP [cytoplasm] + Fe2+ [cytoplasm] + H+ [cytoplasm] + phosphate [cytoplasm]. iron (II) transport via ABC system, periplasmatic, no gene assigned.
- Fe3+ [extracellular] <-> Fe3+ [periplasm]. Fe3+ diffusion extracellular to periplasm, no gene assigned.
- ATP [cytoplasm] + Fe3+ [periplasm] + H2O [cytoplasm] -> ADP [cytoplasm] + Fe3+ [cytoplasm] + H+ [cytoplasm] + phosphate [cytoplasm]. iron (III) transport via ABC system, periplasmatic (EC 3.6.3.30), no gene assigned.
- Folate [extracellular] <-> Folate [periplasm]. Folate diffusion extracellular to periplasm, no gene assigned.
- Folate [periplasm] + H+ [periplasm] <-> Folate [cytoplasm] + H+ [cytoplasm]. FOLt, periplasmatic, no gene assigned.
- Fumarate [extracellular] <-> Fumarate [periplasm]. Fumarate diffusion extracellular to periplasm, no gene assigned.
- Fumarate [periplasm] + H+ [periplasm] <-> Fumarate [cytoplasm] + H+ [cytoplasm]. fumarate reversible transport via symport, periplasmatic, no gene assigned.
- D-Galactose [extracellular] <-> D-Galactose [periplasm]. D-Galactose diffusion extracellular to periplasm, no gene assigned.
- D-Galactose [periplasm] + 2 H+ [periplasm] <-> D-Galactose [cytoplasm] + 2 H+ [cytoplasm]. D-Galactose Transport via Proton Symport, periplasmatic, no gene assigned.
- glycocholate [extracellular] <-> glycocholate [periplasm]. Glycocholate diffusion extracellular to periplasm, no gene assigned.
- D-gluconate [extracellular] <-> D-gluconate [periplasm]. D-gluconate diffusion extracellular to periplasm, no gene assigned.
- D-gluconate [periplasm] + H+ [periplasm] <-> D-gluconate [cytoplasm] + H+ [cytoplasm]. D-gluconate transport via proton symport, reversible, periplasmatic, no gene assigned.
- D-glucose [extracellular] <-> D-glucose [periplasm]. D-glucose diffusion extracellular to periplasm, no gene assigned.
- D-glucose [periplasm] + H+ [periplasm] -> D-glucose [cytoplasm] + H+ [cytoplasm]. D-glucose transport in via proton symport, periplasmatic, no gene assigned.
- L-glutamine [extracellular] <-> L-glutamine [periplasm]. L-glutamine diffusion extracellular to periplasm, no gene assigned.
- L-glutamate [extracellular] <-> L-glutamate [periplasm]. L-glutamate diffusion extracellular to periplasm, no gene assigned.
- L-glutamate [periplasm] + Sodium [periplasm] <-> L-glutamate [cytoplasm] + Sodium [cytoplasm]. Na+/glutamate symport (reversible), periplasmatic, no gene assigned.
- Glycyl-L-asparagine [extracellular] <-> Glycyl-L-asparagine [periplasm]. Glycyl-L-asparagine diffusion extracellular to periplasm, no gene assigned.
- ATP [cytoplasm] + Glycyl-L-asparagine [periplasm] + H2O [cytoplasm] -> ADP [cytoplasm] + Glycyl-L-asparagine [cytoplasm] + H+ [cytoplasm] + phosphate [cytoplasm]. Glycyl-L-asparagine transport via ABC system, periplasmatic, no gene assigned.
- Glycyl-L-aspartate [extracellular] <-> Glycyl-L-aspartate [periplasm]. Glycyl-L-aspartate diffusion extracellular to periplasm, no gene assigned.
- ATP [cytoplasm] + Glycyl-L-aspartate [periplasm] + H2O [cytoplasm] -> ADP [cytoplasm] + Glycyl-L-aspartate [cytoplasm] + H+ [cytoplasm] + phosphate [cytoplasm]. Glycyl-L-aspartate transport via ABC system, periplasmatic, no gene assigned.
- glycine betaine [extracellular] <-> glycine betaine [periplasm]. glycine betaine diffusion extracellular to periplasm, no gene assigned.
- ATP [cytoplasm] + glycine betaine [periplasm] + H2O [cytoplasm] -> ADP [cytoplasm] + glycine betaine [cytoplasm] + H+ [cytoplasm] + phosphate [cytoplasm]. Glycine betaine transport via ABC system, periplasmatic, no gene assigned.
- Gly-Cys [extracellular] <-> Gly-Cys [periplasm]. Gly-Cys diffusion extracellular to periplasm, no gene assigned.
- ATP [cytoplasm] + Gly-Cys [periplasm] + H2O [cytoplasm] -> ADP [cytoplasm] + Gly-Cys [cytoplasm] + H+ [cytoplasm] + phosphate [cytoplasm]. Gly-Cys ABC transporter, periplasmatic, no gene assigned.
- Glycerol [extracellular] <-> Glycerol [periplasm]. Glycerol diffusion extracellular to periplasm, no gene assigned.
- Glycerol [cytoplasm] <-> Glycerol [periplasm]. Glycerol Transport via Channel, periplasmatic, no gene assigned.
- Glycyl-L-glutamine [extracellular] <-> Glycyl-L-glutamine [periplasm]. Glycyl-L-glutamine diffusion extracellular to periplasm, no gene assigned.
- ATP [cytoplasm] + Glycyl-L-glutamine [periplasm] + H2O [cytoplasm] -> ADP [cytoplasm] + Glycyl-L-glutamine [cytoplasm] + H+ [cytoplasm] + phosphate [cytoplasm]. Glycyl-L-glutamine transport via ABC system, periplasmatic, no gene assigned.
- Glycyl-L-glutamate [extracellular] <-> Glycyl-L-glutamate [periplasm]. Glycyl-L-glutamate diffusion extracellular to periplasm, no gene assigned.
- ATP [cytoplasm] + Glycyl-L-glutamate [periplasm] + H2O [cytoplasm] -> ADP [cytoplasm] + Glycyl-L-glutamate [cytoplasm] + H+ [cytoplasm] + phosphate [cytoplasm]. Glycyl-L-glutamate transport via ABC system, periplasmatic, no gene assigned.
- Glycylleucine [extracellular] <-> Glycylleucine [periplasm]. Glycylleucine diffusion extracellular to periplasm, no gene assigned.
- Glycylleucine [periplasm] + H+ [periplasm] -> Glycylleucine [cytoplasm] + H+ [cytoplasm]. Transport of Glycylleucine by the Apical Pept1 Amino Acid Transporters, periplasmatic, no gene assigned.
- Glycyl-L-methionine [extracellular] <-> Glycyl-L-methionine [periplasm]. Glycyl-L-methionine diffusion extracellular to periplasm, no gene assigned.
- ATP [cytoplasm] + Glycyl-L-methionine [periplasm] + H2O [cytoplasm] -> ADP [cytoplasm] + Glycyl-L-methionine [cytoplasm] + H+ [cytoplasm] + phosphate [cytoplasm]. Glycyl-L-methionine transport via ABC system, periplasmatic, no gene assigned.
- Glycylphenylalanine [extracellular] <-> Glycylphenylalanine [periplasm]. Glycylphenylalanine diffusion extracellular to periplasm, no gene assigned.
- ATP [cytoplasm] + Glycylphenylalanine [periplasm] + H2O [cytoplasm] -> ADP [cytoplasm] + Glycylphenylalanine [cytoplasm] + H+ [cytoplasm] + phosphate [cytoplasm]. Glycyl-L-phenylalanine transport via ABC system, periplasmatic, no gene assigned.
- Glycylproline [extracellular] <-> Glycylproline [periplasm]. Glycylproline diffusion extracellular to periplasm, no gene assigned.
- ATP [cytoplasm] + Glycylproline [periplasm] + H2O [cytoplasm] -> ADP [cytoplasm] + Glycylproline [cytoplasm] + H+ [cytoplasm] + phosphate [cytoplasm]. Glycyl-L-proline transport via ABC system, periplasmatic, no gene assigned.
- Glycyl-L-tyrosine [extracellular] <-> Glycyl-L-tyrosine [periplasm]. Glycyl-L-tyrosine diffusion extracellular to periplasm, no gene assigned.
- ATP [cytoplasm] + Glycyl-L-tyrosine [periplasm] + H2O [cytoplasm] -> ADP [cytoplasm] + Glycyl-L-tyrosine [cytoplasm] + H+ [cytoplasm] + phosphate [cytoplasm]. Glycyl-L-tyrosine transport via ABC system, periplasmatic, no gene assigned.
- Glycine [extracellular] <-> Glycine [periplasm]. Glycine diffusion extracellular to periplasm, no gene assigned.
- H2O [extracellular] <-> H2O [periplasm]. Water diffusion extracellular to periplasm, no gene assigned.
- H2O [periplasm] <-> H2O [cytoplasm]. H2O Transport via Diffusion, periplasmatic, no gene assigned.
- Hydrogen sulfide [extracellular] <-> Hydrogen sulfide [periplasm]. Hydrogen sulfide diffusion extracellular to periplasm, no gene assigned.
- Hydrogen sulfide [periplasm] <-> Hydrogen sulfide [cytoplasm]. h2s transport (diffusion), periplasmatic, no gene assigned.
- ATP [cytoplasm] + H2O [cytoplasm] + Hg2+ [cytoplasm] -> ADP [cytoplasm] + H+ [cytoplasm] + Hg2+ [periplasm] + phosphate [cytoplasm]. Mercury (Hg+2) ABC transporter, periplasmatic, no gene assigned.
- Hg2+ [extracellular] <-> Hg2+ [periplasm]. Hg2+ diffusion extracellular to periplasm, no gene assigned.
- L-histidine [extracellular] <-> L-histidine [periplasm]. L-histidine diffusion extracellular to periplasm, no gene assigned.
- H+ [periplasm] + L-histidine [periplasm] <-> H+ [cytoplasm] + L-histidine [cytoplasm]. L-histidine reversible transport via proton symport, periplasmatic, no gene assigned.
- Hypoxanthine [extracellular] <-> Hypoxanthine [periplasm]. Hypoxanthine diffusion extracellular to periplasm, no gene assigned.
- Hypoxanthine [periplasm] <-> Hypoxanthine [cytoplasm]. Hypoxanthine Transport, periplasmatic, no gene assigned.
- H+ [extracellular] <-> H+ [periplasm]. proton diffusion extracellular to periplasm, no gene assigned.
- L-isoleucine [extracellular] <-> L-isoleucine [periplasm]. L-isoleucine diffusion extracellular to periplasm, no gene assigned.
- H+ [periplasm] + L-isoleucine [periplasm] <-> H+ [cytoplasm] + L-isoleucine [cytoplasm]. L-isoleucine reversible transport via proton symport, periplasmatic, no gene assigned.
- potassium [extracellular] <-> potassium [periplasm]. potassium diffusion extracellular to periplasm, no gene assigned.
- potassium [periplasm] <-> potassium [cytoplasm]. potassium transport via uniport reversible (facilitated diffusion), periplasmatic, no gene assigned.
- H+ [periplasm] + potassium [periplasm] + Zinc [cytoplasm] <-> H+ [cytoplasm] + potassium [cytoplasm] + Zinc [periplasm]. ZN2t4, periplasmatic, no gene assigned.
- Zinc [extracellular] <-> Zinc [periplasm]. Zinc diffusion extracellular to periplasm, no gene assigned.
- L-lactate [extracellular] <-> L-lactate [periplasm]. L-lactate diffusion extracellular to periplasm, no gene assigned.
- H+ [periplasm] + L-lactate [periplasm] <-> H+ [cytoplasm] + L-lactate [cytoplasm]. L-Lactate Reversible Transport via Proton Symport, periplasmatic, no gene assigned.
- L-leucine [extracellular] <-> L-leucine [periplasm]. L-leucine diffusion extracellular to periplasm, no gene assigned.
- H+ [periplasm] + L-leucine [periplasm] <-> H+ [cytoplasm] + L-leucine [cytoplasm]. L-leucine reversible transport via proton symport, periplasmatic, no gene assigned.
- L-lysine [extracellular] <-> L-lysine [periplasm]. L-lysine diffusion extracellular to periplasm, no gene assigned.
- H+ [periplasm] + L-lysine [cytoplasm] <-> H+ [cytoplasm] + L-lysine [periplasm]. L-lysine transport out via proton antiport reversible, periplasmatic, no gene assigned.
- Glycodeoxycholic Acid [extracellular] <-> Glycodeoxycholic Acid [periplasm]. Glycodeoxycholic Acid diffusion extracellular to periplasm, no gene assigned.
- L-malate [extracellular] <-> L-malate [periplasm]. (S)-malate(2-) diffusion extracellular to periplasm, no gene assigned.
- L-malate [periplasm] + Sodium [periplasm] <-> L-malate [cytoplasm] + Sodium [cytoplasm]. na1[c]/malate symporter, periplasmatic, no gene assigned.
- H+ [periplasm] + L-malate [periplasm] <-> H+ [cytoplasm] + L-malate [cytoplasm]. L-malate reversible transport via proton symport, periplasmatic, no gene assigned.
- L-methionyl-L-alanine [extracellular] <-> L-methionyl-L-alanine [periplasm]. L-methionyl-L-alanine diffusion extracellular to periplasm, no gene assigned.
- ATP [cytoplasm] + H2O [cytoplasm] + L-methionyl-L-alanine [periplasm] -> ADP [cytoplasm] + H+ [cytoplasm] + L-methionyl-L-alanine [cytoplasm] + phosphate [cytoplasm]. L-methionyl-L-alanine transport via ABC system, periplasmatic, no gene assigned.
- L-methionine-R-sulfoxide [extracellular] <-> L-methionine-R-sulfoxide [periplasm]. L-methionine-R-sulfoxide diffusion extracellular to periplasm, no gene assigned.
- ATP [cytoplasm] + H2O [cytoplasm] + L-methionine-R-sulfoxide [periplasm] -> ADP [cytoplasm] + H+ [cytoplasm] + L-methionine-R-sulfoxide [cytoplasm] + phosphate [cytoplasm]. L-methionine R-oxide transport via ABC system, periplasmatic, no gene assigned.
- L-Methionine Sulfoxide [extracellular] <-> L-Methionine Sulfoxide [periplasm]. L-Methionine Sulfoxide diffusion extracellular to periplasm, no gene assigned.
- ATP [cytoplasm] + H2O [cytoplasm] + L-Methionine Sulfoxide [periplasm] -> ADP [cytoplasm] + H+ [cytoplasm] + L-Methionine Sulfoxide [cytoplasm] + phosphate [cytoplasm]. L-methionine S-oxide transport via ABC system, periplasmatic, no gene assigned.
- D-Methionine [extracellular] <-> D-Methionine [periplasm]. D-Methionine diffusion extracellular to periplasm, no gene assigned.
- ATP [cytoplasm] + H2O [cytoplasm] + D-Methionine [periplasm] -> ADP [cytoplasm] + H+ [cytoplasm] + D-Methionine [cytoplasm] + phosphate [cytoplasm]. D-methionine transport via ABC system, periplasmatic, no gene assigned.
- L-methionine [extracellular] <-> L-methionine [periplasm]. L-methionine diffusion extracellular to periplasm, no gene assigned.
- ATP [cytoplasm] + H2O [cytoplasm] + L-methionine [periplasm] -> ADP [cytoplasm] + H+ [cytoplasm] + L-methionine [cytoplasm] + phosphate [cytoplasm]. L-methionine transport via ABC system, periplasmatic, no gene assigned.
- magnesium [extracellular] <-> magnesium [periplasm]. magnesium diffusion extracellular to periplasm, no gene assigned.
- ATP [cytoplasm] + H2O [cytoplasm] + magnesium [periplasm] -> ADP [cytoplasm] + H+ [cytoplasm] + magnesium [cytoplasm] + phosphate [cytoplasm]. magnesium transport via ABC system, periplasmatic, no gene assigned.
- magnesium [cytoplasm] <-> magnesium [periplasm]. magnesium transport in/out via permease (no H+), periplasmatic, no gene assigned.
- Menaquinone 8 [cytoplasm] <-> Menaquinone 8 [periplasm]. Menaquinone Secretion/ Uptake (Menaquinone 8), periplasmatic, no gene assigned.
- Menaquinone 8 [extracellular] <-> Menaquinone 8 [periplasm]. Menaquinone 8 diffusion extracellular to periplasm, no gene assigned.
- Mn2+ [extracellular] <-> Mn2+ [periplasm]. Mn2+ diffusion extracellular to periplasm, no gene assigned.
- H+ [periplasm] + Mn2+ [periplasm] -> H+ [cytoplasm] + Mn2+ [cytoplasm]. manganese transport in via proton symport, periplasmatic, no gene assigned.
- Sodium [extracellular] <-> Sodium [periplasm]. Sodium diffusion extracellular to periplasm, no gene assigned.
- Nitrite [cytoplasm] -> Nitrite [periplasm]. nark, periplasmatic, no gene assigned.
- Nitrite [extracellular] <-> Nitrite [periplasm]. Nitrite diffusion extracellular to periplasm, no gene assigned.
- H+ [periplasm] + Sodium [cytoplasm] -> H+ [cytoplasm] + Sodium [periplasm]. sodium transport out via proton antiport, periplasmatic, no gene assigned.
- H+ [cytoplasm] + Nicotinamide [cytoplasm] <-> H+ [periplasm] + Nicotinamide [periplasm]. Nicotinamide transport by proton symport reversible, periplasmatic, no gene assigned.
- Nicotinamide [extracellular] <-> Nicotinamide [periplasm]. Nicotinamide diffusion extracellular to periplasm, no gene assigned.
- Nitrosochloramphenicol [extracellular] <-> Nitrosochloramphenicol [periplasm]. Nitrosochloramphenicol diffusion extracellular to periplasm, no gene assigned.
- Nitrosochloramphenicol [periplasm] <-> Nitrosochloramphenicol [cytoplasm]. Nitrosochloramphenicol transport, reversible, hypothetical reaction, periplasmatic, no gene assigned.
- Ammonium [periplasm] <-> Ammonium [cytoplasm]. Transport of Ammonium ion, periplasmatic, no gene assigned.
- Ammonium [extracellular] <-> Ammonium [periplasm]. Ammonium diffusion extracellular to periplasm, no gene assigned.
- nickel [extracellular] <-> nickel [periplasm]. nickel diffusion extracellular to periplasm, no gene assigned.
- ATP [cytoplasm] + H2O [cytoplasm] + nickel [periplasm] -> ADP [cytoplasm] + H+ [cytoplasm] + nickel [cytoplasm] + phosphate [cytoplasm]. nickel transport via ABC system, periplasmatic, no gene assigned.
- Nitrazepam, Benzalin, Neozepam [extracellular] <-> Nitrazepam, Benzalin, Neozepam [periplasm]. Nitrazepam, Benzalin, Neozepam diffusion extracellular to periplasm, no gene assigned.
- Nitrazepam, Benzalin, Neozepam [periplasm] <-> Nitrazepam, Benzalin, Neozepam [cytoplasm]. Nitrazepam transport, reversible, hypothetical reaction, periplasmatic, no gene assigned.
- O2 [periplasm] -> O2 [cytoplasm]. O2 transport in via diffusion, periplasmatic, no gene assigned.
- O2 [extracellular] <-> O2 [periplasm]. O2 diffusion extracellular to periplasm, no gene assigned.
- Lead [extracellular] <-> Lead [periplasm]. Lead diffusion extracellular to periplasm, no gene assigned.
- ATP [cytoplasm] + H2O [cytoplasm] + Lead [cytoplasm] -> ADP [cytoplasm] + H+ [cytoplasm] + Lead [periplasm] + phosphate [cytoplasm]. Lead (Pb+2) ABC transporter, periplasmatic, no gene assigned.
- Protoheme [extracellular] <-> Protoheme [periplasm]. Protoheme diffusion extracellular to periplasm, no gene assigned.
- ATP [cytoplasm] + H2O [cytoplasm] + Protoheme [periplasm] -> ADP [cytoplasm] + H+ [cytoplasm] + Protoheme [cytoplasm] + phosphate [cytoplasm]. Heme transport via ABC system, periplasmatic, no gene assigned.
- L-phenylalanine [extracellular] <-> L-phenylalanine [periplasm]. L-phenylalanine diffusion extracellular to periplasm, no gene assigned.
- H+ [periplasm] + L-phenylalanine [periplasm] <-> H+ [cytoplasm] + L-phenylalanine [cytoplasm]. L-phenylalanine reversible transport via proton symport, periplasmatic, no gene assigned.
- Pimelate [extracellular] <-> Pimelate [periplasm]. Pimelate diffusion extracellular to periplasm, no gene assigned.
- Pimelate [periplasm] <-> Pimelate [cytoplasm]. pimelate transport via diffusion, reversible, periplasmatic, no gene assigned.
- H+ [periplasm] + phosphate [periplasm] <-> H+ [cytoplasm] + phosphate [cytoplasm]. Transport of Orthophosphate, periplasmatic, no gene assigned.
- phosphate [extracellular] <-> phosphate [periplasm]. hydrogenphosphate diffusion extracellular to periplasm, no gene assigned.
- (R)-Pantothenate [extracellular] <-> (R)-Pantothenate [periplasm]. (R)-Pantothenate diffusion extracellular to periplasm, no gene assigned.
- Sodium [periplasm] + (R)-Pantothenate [periplasm] -> Sodium [cytoplasm] + (R)-Pantothenate [cytoplasm]. Pantothenate sodium symporter, periplasmatic, no gene assigned.
- H+ [cytoplasm] + Diphosphate [cytoplasm] -> H+ [periplasm] + Diphosphate [periplasm]. Diphosphate export via proton symport, periplasmatic, no gene assigned.
- Diphosphate [extracellular] <-> Diphosphate [periplasm]. Diphosphate diffusion extracellular to periplasm, no gene assigned.
- L-proline [extracellular] <-> L-proline [periplasm]. L-proline diffusion extracellular to periplasm, no gene assigned.
- L-proline [periplasm] <-> L-proline [cytoplasm]. Transport of Proline via Pat4, periplasmatic, no gene assigned.
- ATP [cytoplasm] + H2O [cytoplasm] + L-proline [periplasm] -> ADP [cytoplasm] + H+ [cytoplasm] + phosphate [cytoplasm] + L-proline [cytoplasm]. L-proline transport via ABC system, periplasmatic, no gene assigned.
- H+ [periplasm] + L-proline [periplasm] -> H+ [cytoplasm] + L-proline [cytoplasm]. L proline transport in via proton symport, periplasmatic, no gene assigned.
- Sodium [periplasm] + L-proline [periplasm] -> Sodium [cytoplasm] + L-proline [cytoplasm]. Na+/Proline-L Symporter, periplasmatic, no gene assigned.
- Putrescine [extracellular] <-> Putrescine [periplasm]. Putrescine diffusion extracellular to periplasm, no gene assigned.
- H+ [periplasm] + Putrescine [periplasm] -> H+ [cytoplasm] + Putrescine [cytoplasm]. putrescine transport in via proton symport, periplasmatic, no gene assigned.
- Pyridoxine [extracellular] <-> Pyridoxine [periplasm]. Pyridoxine diffusion extracellular to periplasm, no gene assigned.
- ATP [cytoplasm] + H2O [cytoplasm] + Pyridoxine [periplasm] -> ADP [cytoplasm] + H+ [cytoplasm] + phosphate [cytoplasm] + Pyridoxine [cytoplasm]. Pyridoxine transport via ECF transporter, periplasmatic, no gene assigned.
- Pyruvate [extracellular] <-> Pyruvate [periplasm]. pyruvate diffusion extracellular to periplasm, no gene assigned.
- H+ [periplasm] + Pyruvate [periplasm] <-> H+ [cytoplasm] + Pyruvate [cytoplasm]. Transport of Pyruvate Reversible via Proton Symport, periplasmatic, no gene assigned.
- Riboflavin [extracellular] <-> Riboflavin [periplasm]. Riboflavin diffusion extracellular to periplasm, no gene assigned.
- H+ [periplasm] + Riboflavin [periplasm] <-> H+ [cytoplasm] + Riboflavin [cytoplasm]. riboflavin transport in via proton symport reversible, periplasmatic, no gene assigned.
- L-serine [extracellular] <-> L-serine [periplasm]. L-serine diffusion extracellular to periplasm, no gene assigned.
- H+ [periplasm] + L-serine [periplasm] -> H+ [cytoplasm] + L-serine [cytoplasm]. Major Facilitator (Mfs) Tcdb:2.A.18.8.1, periplasmatic, no gene assigned.
- L-serine [periplasm] <-> L-serine [cytoplasm]. Major Facilitator (Mfs) Tcdb:2.A.1.44.1, periplasmatic, no gene assigned.
- sulfate [extracellular] <-> sulfate [periplasm]. sulfate diffusion extracellular to periplasm, no gene assigned.
- H+ [periplasm] + sulfate [periplasm] <-> H+ [cytoplasm] + sulfate [cytoplasm]. sulfate transport in via proton symport, periplasmatic, no gene assigned.
- Spermidine [extracellular] <-> Spermidine [periplasm]. Spermidine diffusion extracellular to periplasm, no gene assigned.
- ATP [cytoplasm] + H2O [cytoplasm] + Spermidine [periplasm] -> ADP [cytoplasm] + H+ [cytoplasm] + phosphate [cytoplasm] + Spermidine [cytoplasm]. spermidine transport via ABC system, periplasmatic (EC 3.6.3.31), no gene assigned.
- Succinate [extracellular] <-> Succinate [periplasm]. Succinate diffusion extracellular to periplasm, no gene assigned.
- H+ [periplasm] + Succinate [periplasm] <-> H+ [cytoplasm] + Succinate [cytoplasm]. succinate transport via proton symport, periplasmatic, no gene assigned.
- Taurine [extracellular] <-> Taurine [periplasm]. Taurine diffusion extracellular to periplasm, no gene assigned.
- taurocholate [extracellular] <-> taurocholate [periplasm]. Taurocholate diffusion extracellular to periplasm, no gene assigned.
- taurochenodeoxycholate [extracellular] <-> taurochenodeoxycholate [periplasm]. taurochenodeoxycholate diffusion extracellular to periplasm, no gene assigned.
- Taurodeoxycholic acid [extracellular] <-> Taurodeoxycholic acid [periplasm]. Taurodeoxycholic acid diffusion extracellular to periplasm, no gene assigned.
- Thiamin [extracellular] <-> Thiamin [periplasm]. Thiamin diffusion extracellular to periplasm, no gene assigned.
- H+ [cytoplasm] + Thiamin [periplasm] <-> H+ [periplasm] + Thiamin [cytoplasm]. Thiamine Transport in via Proton Antiport, periplasmatic, no gene assigned.
- Thymidine [extracellular] <-> Thymidine [periplasm]. Thymidine diffusion extracellular to periplasm, no gene assigned.
- H+ [periplasm] + Thymidine [periplasm] <-> H+ [cytoplasm] + Thymidine [cytoplasm]. Thymidine Transport in via Proton Symport Reversible, periplasmatic, no gene assigned.
- Urea [extracellular] <-> Urea [periplasm]. Urea diffusion extracellular to periplasm, no gene assigned.
- Urea [periplasm] <-> Urea [cytoplasm]. Urea Transport via Facilitate Diffusion, periplasmatic, no gene assigned.
- L-valine [extracellular] <-> L-valine [periplasm]. L-valine diffusion extracellular to periplasm, no gene assigned.
- H+ [periplasm] + L-valine [periplasm] <-> H+ [cytoplasm] + L-valine [cytoplasm]. L-valine reversible transport via proton symport, periplasmatic, no gene assigned.

Subsystem: Transport, periplasmatic